One subsystem of EMBL GEMs Rikenella microfusus DSM 15922, a genome-scale metabolic model of Rikenella microfusus DSM 15922: 10 reactions and 8 genes.
The model file names no subsystems; reactions are grouped by the subsystem or pathway that their identifiers have in BiGG, VMH, KEGG or MetaCyc, so a group may be only a fragment of its pathway.

reaction | equation | compartment | EC | gene rule | PMID
N-Formyl-L-glutamate amidohydrolase | H2O + N-Formyl-L-glutamate => Formate + L-Glutamate + 2 H+ | cytosol | 3.5.1.68 | - | -
Histidinol-phosphate transaminase | L-Glutamate + 3-(Imidazol-4-yl)-2-oxopropyl phosphate => 2-Oxoglutarate + L-Histidinol phosphate | cytosol | 2.6.1.9 | RIKMI_RS0107535 [WP_027291108_1] | -
Histidinol-phosphatase | H2O + L-Histidinol phosphate => L-Histidinol + Phosphate | cytosol | 3.1.3.15 | RIKMI_RS0103875 [WP_027290513_1] | -
Histidinol dehydrogenase | H2O + L-Histidinol + 2 Nicotinamide adenine dinucleotide => 3 H+ + L-Histidine + 2 Nicotinamide adenine dinucleotide - reduced | cytosol | 1.1.1.23 | hisD [WP_027290427_1] | -
Phosphoribosylpyrophosphate synthetase | ATP + Alpha-D-Ribose 5-phosphate <=> AMP + H+ + 5-Phospho-alpha-D-ribose 1-diphosphate | cytosol | 2.7.6.1 | RIKMI_RS0100495 [WP_027290032_1] | -
ATP phosphoribosyltransferase | ATP + 5-Phospho-alpha-D-ribose 1-diphosphate => Diphosphate + 1-(5-Phosphoribosyl)-ATP | cytosol | 2.4.2.17 | hisG [WP_027290426_1] | -
Phosphoribosyl-ATP pyrophosphatase | H2O + 1-(5-Phosphoribosyl)-ATP => H+ + Diphosphate + 1-(5-Phosphoribosyl)-AMP | cytosol | 3.6.1.31 | hisIE [WP_037291431_1] | -
Phosphoribosyl-AMP cyclohydrolase | H2O + 1-(5-Phosphoribosyl)-AMP => 1-(5-Phosphoribosyl)-5-[(5-phosphoribosylamino)methylideneamino]imidazole-4-carboxamide | cytosol | 3.5.4.19 | hisIE [WP_037291431_1] | -
1-(5-phosphoribosyl)-5-[(5-phosphoribosylamino)methylideneamino)imidazole-4-carboxamide isomerase | 1-(5-Phosphoribosyl)-5-[(5-phosphoribosylamino)methylideneamino]imidazole-4-carboxamide <=> 5-[(5-phospho-1-deoxyribulos-1-ylamino)methylideneamino]-1-(5-phosphoribosyl)imidazole-4-carboxamide | cytosol | 5.3.1.16 | hisA [WP_027290430_1] | -
Imidazole-glycerol-3-phosphate synthase | L-Glutamine + 5-[(5-phospho-1-deoxyribulos-1-ylamino)methylideneamino]-1-(5-phosphoribosyl)imidazole-4-carboxamide => 5-Amino-1-(5-Phospho-D-ribosyl)imidazole-4-carboxamide + D-erythro-1-(Imidazol-4-yl)glycerol 3-phosphate + L-Glutamate + H+ | cytosol | 4.1.3.- | hisF [WP_027290431_1] | -

Genes: hisG, hisD, RIKMI_RS0103875, RIKMI_RS0107535, hisF, hisIE, hisA, RIKMI_RS0100495

Subsystem: Histidine metabolism